# Two-component system - Francisella philomiragia subsp. philomiragia ATCC 25017
KEGG pathway fph02020
Organism: Francisella philomiragia subsp. philomiragia ATCC 25017 (Prokaryotes > Bacteria > other Gammaproteobacteria > Francisella)
The steps and any description are KEGG's general ones. This genome's genes are matched to them by orthology.
Class: Environmental Information Processing > Signal transduction

Two-component signal transduction systems enable bacteria to sense, respond, and adapt to changes in their environment or in their intracellular state. Each two-component system consists of a sensor protein-histidine kinase (HK) and a response regulator (RR). In the prototypical two-component pathway, the sensor HK phosphorylates its own conserved His residue in response to a signal(s) in the environment. Subsequently, the phosphoryl group of HK is transferred onto a specific Asp residue on the RR. The activated RR can then effect changes in cellular physiology, often by regulating gene expression. Two-component pathways thus often enable cells to sense and respond to stimuli by inducing changes in transcription.

Interactions and regulation (reference wiring, genes placed by orthology):
* Key: -> activation, -| inhibition, => induced expression, =| repressed expression, --- binding, -+- dissociation, ..> indirect effect, -/- lost interaction, ... state change.
* L-Noradrenaline/L-Adrenaline -> Fphi_1001 [qseC]
* Fphi_1001 [qseC] -> Fphi_1209 [qseB] (phosphorylation)
* Potassium cation -> Fphi_0888 [kdpD]
* Fphi_0888 [kdpD] -> Fphi_0890 [kdpE] (phosphorylation)
* Fphi_0890 [kdpE] => Fphi_0885 [kdpA]; Fphi_0886 [kdpB]; Fphi_0887 [kdpC]
* L-Noradrenaline/L-Adrenaline is linked to Fphi_1001 [qseC] (relation type not given)
* CAI-1 is linked to Fphi_0794 [cqsS] (relation type not given)

Genes:
* Fphi_1445: Acid phosphatase [K09474; EC 3.1.3.2]
* Fphi_1001: two-component regulator, sensor histidine kinase [K07645; EC 2.7.13.3]
* Fphi_1209: response regulator receiver protein [K07666]
* Fphi_0888: two component sensor protein KdpD [K07646; EC 2.7.13.3]
* Fphi_0890: response regulator receiver protein [K07667]
* Fphi_0885: Potassium-transporting ATPase [K01546]
* Fphi_0886: potassium-transporting ATPase [K01547; EC 7.2.2.6]
* Fphi_0887: Potassium-transporting ATPase [K01548]
* Fphi_0842: chromosomal replication initiator protein DnaA [K02313]
* Fphi_1633: D-alanyl-D-alanine carboxypeptidase [K07260; EC 3.4.17.14]
* Fphi_0394: Malate dehydrogenase (oxaloacetate-decarboxylating) (NADP(+)) [K00027; EC 1.1.1.38]
* Fphi_0883: hexose phosphate transport protein [K07784]
* Fphi_0652: Glutamate--ammonia ligase [K01915; EC 6.3.1.2]
* Fphi_0191: C4-dicarboxylate transport protein [K11103]
* Fphi_0422: type IV pili fiber building block protein [K02650]
* Fphi_0423: type IV pili, pilus assembly protein [K02650]
* Fphi_0424: type IV pili, pilus assembly protein [K02650]
* Fphi_1748: hypothetical protein [K02650]
* Fphi_0794: Signal transduction histidine kinase-like protein [K10916; EC 2.7.13.3, 3.1.3.-]
* Fphi_0653: Glutaminase [K01425; EC 3.5.1.2]
* Fphi_0633: cytochrome d ubiquinol oxidase subunit I [K00425; EC 7.1.1.7]
* Fphi_1000: cytochrome bd-II terminal oxidase subunit I [K00425; EC 7.1.1.7]
* Fphi_0634: Alkaline phosphatase [K00426; EC 7.1.1.7]
* Fphi_0999: cytochrome bd-II terminal oxidase subunit II [K00426; EC 7.1.1.7]
* Fphi_0901: outer membrane efflux protein, TolC precursor [K12340]
* Fphi_1544: low molecular weight phosphotyrosine protein phosphatase [K25307; EC 3.1.3.48]
* Fphi_1874: methylation protein-like protein
